Pathway: Porphyrin metabolism - Mycoplasmoides gallisepticum VA94_7994-1-7P
KEGG pathway mgv00860
Organism: Mycoplasmoides gallisepticum VA94_7994-1-7P (Prokaryotes > Bacteria > Mycoplasmatota > Mycoplasmoides)
Genes are placed on KEGG's reference pathway by orthology. The organism may not use every step.
Class: Metabolism > Metabolism of cofactors and vitamins

[Reactions]
Heme => Biliverdin-IX-delta + Fe2+. Heme + 3 Reduced acceptor + 3 Oxygen <=> Biliverdin-IX-delta + CO + Fe2+ + 3 Acceptor + 3 H2O (R11816, EC 1.14.99.58). Catalysed by heme oxygenase (biliverdin-IX-beta and delta-forming): HFMG94VAA_0559.
Heme => Biliverdin-IX-beta + Fe2+. Heme + 3 Reduced acceptor + 3 Oxygen <=> Biliverdin-IX-beta + CO + Fe2+ + 3 Acceptor + 3 H2O (R11817, EC 1.14.99.58). Catalysed by heme oxygenase (biliverdin-IX-beta and delta-forming): HFMG94VAA_0559.
